Pyruvate metabolism in Clostridium saccharoperbutylacetonicum N1 4 HMT
Subsystem of EMBL GEMs Clostridium saccharoperbutylacetonicum N1 4 HMT, a genome-scale metabolic model of Clostridium saccharoperbutylacetonicum N1 4 HMT. It holds 9 reactions and 11 genes.
The model file names no subsystems; reactions are grouped by the subsystem or pathway that their identifiers have in BiGG, VMH, KEGG or MetaCyc, so a group may be only a fragment of its pathway.

1. Acetate kinase, EC 2.7.2.15
   Acetate + ATP <-> Acetyl phosphate + ADP  (cytosol)
   Genes: WP_015393084.1

2. Phosphotransacetylase, EC 2.3.1.8
   Acetyl-CoA + Phosphate <-> Acetyl phosphate + CoA  (cytosol)
   Genes: WP_015390396.1 or WP_015391397.1

3. Lactate racemase, EC 5.1.2.1
   L-Lactate <-> D-Lactate  (cytosol)
   Genes: WP_015394167.1

4. D-Lactaldehyde NAD+ oxidoreductase (glutathione-formylating)
   Reduced glutathione + D-Lactaldehyde + NAD+ <-> H+ + (R)-S-Lactoylglutathione + NADH  (cytosol)

5. Pyruvate formate lyase, EC 2.3.1.54
   CoA + Pyruvate -> Acetyl-CoA + Formate  (cytosol)
   Genes: WP_015392585.1 or (WP_015392585.1 and WP_015392586.1) or (WP_015394801.1 and WP_015394803.1)

6. Acetaldehyde dehydrogenase (acetylating), EC 1.2.1.10
   Acetaldehyde + CoA + NAD+ <-> Acetyl-CoA + H+ + NADH  (cytosol)
   Genes: WP_015393793.1 or WP_017810607.1

7. Acetaldehyde dehydrogenase
   Acetyl-CoA + 2 H+ + 2 NADH -> CoA + Ethanol + 2 NAD+  (cytosol)
   Genes: WP_017810607.1

8. Alcohol dehydrogenase (ethanol), EC 1.1.1.71
   Ethanol + NAD+ <-> Acetaldehyde + H+ + NADH  (cytosol)
   Genes: WP_015393793.1 or WP_015394823.1 or WP_017810607.1

9. Alcohol dehydrogenase  reverse rxn  acetaldehyde   ethanol, EC 1.1.1.71
   Acetaldehyde + H+ + NADH -> Ethanol + NAD+  (cytosol)
   Genes: WP_015394823.1 or WP_017810607.1